One subsystem of Roseibacterium-elongatum (paromita98/RECONSTRUCTION-OF-GENOME-SCALE-METABOLIC-MODEL), a genome-scale metabolic model of Roseicyclus elongatus: 4 reactions and 2 genes.

1. Glyoxylate:NADP+ oxidoreductase (CoA-oxalylating), EC 1.2.1.17
   Glyoxalate + NADP + CoA <-> NADPH + Oxalyl-CoA  (cytosol)
   KEGG R00468; MetaNetX MNXR106544

2. Succinyl-CoA:oxalate CoA-transferase, EC 2.8.3.2
   H+ + Oxalate + Succinyl-CoA <-> Succinate + Oxalyl-CoA  (cytosol)
   Genes: NZ_CP004372_1_2137017_2135878 or NZ_CP004372_1_842829_841726
   KEGG R01559; MetaNetX MNXR107052

3. oxalyl-CoA carboxy-lyase (formyl-CoA-forming), EC 4.1.1.8
   H+ + Oxalyl-CoA -> CO2 + Formyl-CoA  (cytosol)
   KEGG R01908; MetaNetX MNXR102239

4. Formyl-CoA hydrolase, EC 3.1.2.10
   H2O + Formyl-CoA -> 2 H+ + CoA + Formate  (cytosol)
   KEGG R00521; MetaNetX MNXR99473

Subsystem: oxalate degradation III